L-arginine biosynthesis I (via L-ornithine) in an organism or community that the file does not name
Subsystem of esiliculosus (AuReMe/aureme_docker), a genome-scale metabolic model of an organism or community that the file does not name. It holds 8 reactions and 10 genes.
The model file names no subsystems; reactions are grouped by the subsystem or pathway that their identifiers have in BiGG, VMH, KEGG or MetaCyc, so a group may be only a fragment of its pathway.

1. L-Citrulline:L-aspartate ligase (AMP-forming)
   L-aspartate + ATP + L-citrulline -> diphosphate + L-arginino-succinate + AMP + H+  (cytosol)
   Genes: Ec-01_001870

2. N-(L-Argininosuccinate) arginie-lyase
   L-arginino-succinate <-> L-arginine + fumarate  (cytosol)
   Genes: Ec-12_005890

3. N2-Acetyl-L-ornithine:2-oxoglutarate aminotransferase
   2-oxoglutarate + N-acetyl-L-ornithine <-> N-acetyl-L-glutamate 5-semialdehyde + L-glutamate  (cytosol)
   Genes: Ec-14_006580

4. N-Acetyl-L-glutamate-5-semialdehyde:NADP+ 5-oxidoreductase
   NADP+ + N-acetyl-L-glutamate 5-semialdehyde + phosphate <-> NADPH + N-acetylglutamyl-phosphate + H+  (cytosol)
   Genes: Ec-21_003520

5. ATP:N-acetyl-L-glutamate 5-phosphotransferase
   ATP + N-acetyl-L-glutamate <-> ADP + N-acetylglutamyl-phosphate  (cytosol)
   Genes: Ec-24_000610

6. Acetyl-CoA:L-glutamate N-acetyltransferase
   L-glutamate + acetyl-CoA <-> H+ + N-acetyl-L-glutamate + CoA  (cytosol)
   Genes: Ec-14_006230 or Ec-07_005560

7. N2-Acetyl-L-ornithine amidohydrolase
   H2O + N-acetyl-L-ornithine <-> L-ornithine + acetate  (cytosol)
   Genes: Ec-14_002670 or Ec-12_000150

8. Carbon-dioxide:L-glutamine amido-ligase (ADP-forming,
   hydrogen carbonate + H2O + L-glutamine + 2 ATP -> 2 ADP + carbamoyl-phosphate + L-glutamate + phosphate + 2 H+  (cytosol)
   Genes: Ec-10_006110